E. coli pgi21h (JBEI/jqmm): Membrane Lipid Metabolism
Organism: Escherichia coli str. K-12 substr. MG1655
25 reactions and 27 genes.

1. Fatty acid oxidation (tetradecanoate)
   ATP + 7 CoA + 6 FAD + 6 H2O + 6 NAD+ + tetradecanoate n C140 -> 7 Acetyl CoA + AMP + 6 FADH2 + 6 H + 6 Nicotinamide adenine dinucleotide reduced + Diphosphate  (cytosol)
   Genes: fadA [b3845] and fadB [b3846] and fadD [b1805] and fadE [b0221]

2. Acetyl-CoA C-acetyltransferase, EC 2.3.1.9
   2 Acetyl CoA <-> Acetoacetyl CoA + CoA  (cytosol)
   Genes: atoB [b2224]

3. ACCOACr
   Acetyl CoA + ATP + Bicarbonate <-> ADP + H + Malonyl CoA + Phosphate  (cytosol)
   Genes: accA [b0185] and accD [b2316] and accB [b3255] and accC [b3256]

4. Malonyl-CoA-ACP transacylase, EC 2.3.1.-, 2.3.1.0, 2.3.1.39
   acyl carrier protein + Malonyl CoA <-> CoA + Malonyl acyl carrier protein  (cytosol)
   Genes: fabD [b1092]

5. Fatty acid biosynthesis (n-C12:0)
   Acetoacetyl ACP + 14 H + 4 Malonyl acyl carrier protein + 10 Nicotinamide adenine dinucleotide phosphate reduced -> 4 acyl carrier protein + 4 CO2 + Dodecanoyl ACP n C120ACP + 5 H2O + 10 NADP+  (cytosol)
   Genes: (fabA [b0954] and fabB [b2323] and fabG [b1093] and fabI [b1288]) or (fabB [b2323] and fabG [b1093] and fabI [b1288] and fabZ [b0180]) or (fabF [b1095] and fabG [b1093] and fabI [b1288] and fabZ [b0180]) or (fabA [b0954] and fabF [b1095] and fabG [b1093] and fabI [b1288])

6. Acetyl-CoA ACP transacylase, EC 2.3.1.-, 2.3.1.179, 2.3.1.180
   acyl carrier protein + Acetyl CoA <-> Acetyl ACP + CoA  (cytosol)
   Genes: fabH [b1091]

7. Beta-ketoacyl-ACP synthase, EC 2.3.1.-, 2.3.1.179, 2.3.1.180
   Acetyl ACP + H + Malonyl acyl carrier protein -> acyl carrier protein + Acetoacetyl ACP + CO2  (cytosol)
   Genes: fabB [b2323] or fabF [b1095]

8. Fatty acid biosynthesis (n-C14:0)
   Acetoacetyl ACP + 17 H + 5 Malonyl acyl carrier protein + 12 Nicotinamide adenine dinucleotide phosphate reduced -> 5 acyl carrier protein + 5 CO2 + 6 H2O + Myristoyl ACP n C140ACP + 12 NADP+  (cytosol)
   Genes: (fabA [b0954] and fabB [b2323] and fabG [b1093] and fabI [b1288]) or (fabB [b2323] and fabG [b1093] and fabI [b1288] and fabZ [b0180]) or (fabF [b1095] and fabG [b1093] and fabI [b1288] and fabZ [b0180]) or (fabA [b0954] and fabF [b1095] and fabG [b1093] and fabI [b1288])

9. Phosphatidic acid synthase (Ecoli)
   Glycerol 3 phosphate + 0.14 cis hexadec 9 enoyl acyl carrier protein n C161 + 0.04 Myristoyl ACP n C140ACP + cis octadec 11 enoyl acyl carrier protein n C181 + 0.72 Palmitoyl ACP n C160ACP + 0.1 cis tetradec 7 enoyl acyl carrier protein n C141 -> 2 acyl carrier protein + 0.02 phosphatidate Ecoli  (cytosol)
   Genes: plsB [b4041] and plsC [b3018]

10. CDP-Diacylglycerol synthetase (Ecoli)
   CTP + H + 0.02 phosphatidate Ecoli <-> 0.02 CDPdiacylglycerol E coli + Diphosphate  (cytosol)
   Genes: cdsA [b0175]

11. CDP-Diacylglycerol pyrophostatase (Ecoli)
   0.02 CDPdiacylglycerol E coli + H2O -> CMP + 2 H + 0.02 phosphatidate Ecoli  (cytosol)
   Genes: cdh [b3918]

12. Phosphatidylglycerol synthase (Ecoli)
   0.02 CDPdiacylglycerol E coli + Glycerol 3 phosphate <-> CMP + H + 0.02 Phosphatidylglycerophosphate Ecoli  (cytosol)
   Genes: pgsA [b1912]

13. Phosphatidylglycerol phosphate phosphatase (Ecoli), EC 3.1.3.27
   H2O + 0.02 Phosphatidylglycerophosphate Ecoli -> 0.02 Phosphatidylglycerol Ecoli + Phosphate  (cytosol)
   Genes: pgpA [b0418] or pgpB [b1278]

14. Cardiolipin Synthase (E.coli)
   0.04 Phosphatidylglycerol Ecoli <-> 0.02 Cardiolipin Ecoli + Glycerol  (cytosol)
   Genes: clsA [b1249]

15. Phosphatidylserine syntase (Ecoli)
   0.02 CDPdiacylglycerol E coli + L Serine <-> CMP + H + 0.02 phosphatidylserine Ecoli  (cytosol)
   Genes: pssA [b2585]

16. Phosphatidylserine decarboxylase (Ecoli), EC 4.1.1.65
   H + 0.02 phosphatidylserine Ecoli -> CO2 + 0.02 Phosphatidylethanolamine ecoli  (cytosol)
   Genes: psd [b4160]

17. Fatty acid biosynthesis (n-C14:1)
   Acetoacetyl ACP + 16 H + 5 Malonyl acyl carrier protein + 11 Nicotinamide adenine dinucleotide phosphate reduced -> 5 acyl carrier protein + 5 CO2 + 6 H2O + 11 NADP+ + cis tetradec 7 enoyl acyl carrier protein n C141  (cytosol)
   Genes: fabA [b0954] and fabB [b2323] and fabG [b1093] and fabI [b1288] and fabZ [b0180]

18. Fatty acid biosynthesis (n-C16:0)
   Acetoacetyl ACP + 20 H + 6 Malonyl acyl carrier protein + 14 Nicotinamide adenine dinucleotide phosphate reduced -> 6 acyl carrier protein + 6 CO2 + 7 H2O + 14 NADP+ + Palmitoyl ACP n C160ACP  (cytosol)
   Genes: (fabA [b0954] and fabB [b2323] and fabG [b1093] and fabI [b1288]) or (fabB [b2323] and fabG [b1093] and fabI [b1288] and fabZ [b0180]) or (fabF [b1095] and fabG [b1093] and fabI [b1288] and fabZ [b0180]) or (fabA [b0954] and fabF [b1095] and fabG [b1093] and fabI [b1288])

19. Fatty acid biosynthesis (n-C16:1)
   Acetoacetyl ACP + 19 H + 6 Malonyl acyl carrier protein + 13 Nicotinamide adenine dinucleotide phosphate reduced -> 6 acyl carrier protein + 6 CO2 + 7 H2O + cis hexadec 9 enoyl acyl carrier protein n C161 + 13 NADP+  (cytosol)
   Genes: fabA [b0954] and fabB [b2323] and fabG [b1093] and fabI [b1288] and fabZ [b0180]

20. Fatty acid biosynthesis (n-C18:1)
   Acetoacetyl ACP + 22 H + 7 Malonyl acyl carrier protein + 15 Nicotinamide adenine dinucleotide phosphate reduced -> 7 acyl carrier protein + 7 CO2 + 8 H2O + 15 NADP+ + cis octadec 11 enoyl acyl carrier protein n C181  (cytosol)
   Genes: fabA [b0954] and fabB [b2323] and fabF [b1095] and fabG [b1093] and fabI [b1288] and fabZ [b0180]

21. 3-hydroxy-myristoyl-ACP synthesis
   Dodecanoyl ACP n C120ACP + 2 H + Malonyl acyl carrier protein + Nicotinamide adenine dinucleotide phosphate reduced -> R 3 Hydroxytetradecanoyl acyl carrier protein + acyl carrier protein + CO2 + NADP+  (cytosol)
   Genes: (fabB [b2323] and fabG [b1093]) or (fabF [b1095] and fabG [b1093])

22. Beta-ketoacyl-ACP synthase (2), EC 2.3.1.180
   Acetyl CoA + H + Malonyl acyl carrier protein -> Acetoacetyl ACP + CO2 + CoA  (cytosol)
   Genes: fabH [b1091]

23. Malonyl-ACP decarboxylase, EC 2.3.1, 4.1.1.87
   H + Malonyl acyl carrier protein -> Acetyl ACP + CO2  (cytosol)
   Genes: fabB [b2323]

24. Fatty acid oxidation (n-C16:0)
   ATP + 8 CoA + 7 FAD + 7 H2O + Hexadecanoate n C160 + 7 NAD+ -> 8 Acetyl CoA + AMP + 7 FADH2 + 7 H + 7 Nicotinamide adenine dinucleotide reduced + Diphosphate  (cytosol)
   Genes: fadA [b3845] and fadB [b3846] and fadD [b1805] and fadE [b0221]

25. Fatty acid oxidation (octadecanoate)
   ATP + 9 CoA + 8 FAD + 8 H2O + 8 NAD+ + octadecanoate n C180 -> 9 Acetyl CoA + AMP + 8 FADH2 + 8 H + 8 Nicotinamide adenine dinucleotide reduced + Diphosphate  (cytosol)
   Genes: fadA [b3845] and fadB [b3846] and fadD [b1805] and fadE [b0221]

Genes: atoB, accA, accD, accB, accC, fabH, fabA, fabB, fabG, fabI, fabZ, fabF, cdh, clsA, cdsA, fadA, fadB, fadD, fadE, fabD, plsB, plsC, pgpA, pgpB, pgsA, psd, pssA